# Cyanoamino acid metabolism - Enterococcus faecium Aus0004
KEGG pathway efc00460
Organism: Enterococcus faecium Aus0004 (Prokaryotes > Bacteria > Bacilli > Enterococcus)
Projected from a reference pathway through KEGG orthologs, so not all of it need apply to this organism.
Class: Metabolism > Metabolism of other amino acids

## Reactions
- L-Asparagine => L-Aspartate. L-Asparagine + H2O <=> L-Aspartate + Ammonia (R00485, EC 3.5.1.1). Catalysed by L-asparaginase: EFAU004_02211.
- Glycine <=> L-Serine. 5,10-Methylenetetrahydrofolate + Glycine + H2O <=> Tetrahydrofolate + L-Serine (R00945, EC 2.1.2.1). Catalysed by glycine hydroxymethyltransferase: glyA (EFAU004_02299).
